1200721.0 (lanl/friendlyNets): Pentose phosphate pathway
Organism: Lachnospiraceae bacterium RM5
9 reactions and 6 genes.
The model file names no subsystems; reactions are grouped by the subsystem or pathway that their identifiers have in BiGG, VMH, KEGG or MetaCyc, so a group may be only a fragment of its pathway.

1. 2-Deoxy-D-ribose 1-phosphate 1,5-phosphomutase, EC 5.4.2.7
   deoxyribose-1-phosphate <=> deoxyribose-5-phosphate  (cytosol)
   Genes: SEP59630.1

2. D-Ribose 1,5-phosphomutase, EC 5.4.2.2, 5.4.2.7
   Ribose 1-phosphate <=> ribose-5-phosphate  (cytosol)
   Genes: SEP59630.1

3. D-ribose-5-phosphate aldose-ketose-isomerase, EC 5.3.1.6
   ribose-5-phosphate <=> D-Ribulose5-phosphate  (cytosol)
   Genes: SEQ23290.1

4. D-Ribulose-5-phosphate 3-epimerase, EC 5.1.3.1
   D-Ribulose5-phosphate <=> D-Xylulose5-phosphate  (cytosol)
   Genes: SEQ34814.1

5. Sedoheptulose-7-phosphate:D-glyceraldehyde-3-phosphate glycolaldehyde transferase, EC 2.2.1.1
   Glyceraldehyde3-phosphate + Sedoheptulose7-phosphate <=> ribose-5-phosphate + D-Xylulose5-phosphate  (cytosol)
   Genes: SEQ15041.1 or SEQ15073.1

6. ATP:D-ribose-5-phosphate diphosphotransferase, EC 2.7.6.1
   ATP + ribose-5-phosphate <=> AMP + H+ + PRPP  (cytosol)
   Genes: SEP96797.1

7. D-arabino-hex-3-ulose-6-phosphate formaldehyde-lyase (D-ribulose-5-phosphate-forming), EC 4.1.2.43
   Formaldehyde + D-Ribulose5-phosphate => D-arabino-6-Phospho-hex-3-ulose  (cytosol)

8. D-arabino-hex-3-ulose-6-phosphate isomerase, EC 5.3.1.27
   D-arabino-6-Phospho-hex-3-ulose => 6-O-phosphonato-beta-D-fructofuranose  (cytosol)

9. sedoheptulose-7-phosphate:D-glyceraldehyde-3-phosphate glyceronetransferase, EC 2.2.1.2
   D-fructose-6-phosphate + D-Erythrose4-phosphate => Glyceraldehyde3-phosphate + Sedoheptulose7-phosphate  (cytosol)

Genes: SEQ23290.1, SEQ34814.1, SEP59630.1, SEP96797.1, SEQ15041.1, SEQ15073.1